One subsystem of Staphylococcus_aureus_subsp._aureus_str._Newman_SEED_model (yw595/SEED), a genome-scale metabolic model of Staphylococcus aureus subsp. aureus str. Newman: 6 reactions and 7 genes.

1. Acetyl-CoA:D-glucosamine-1-phosphate N-acetyltransferase, EC 2.3.1.4
   Acetyl-CoA + D-Glucosamine1-phosphate -> CoA + H+ + N-Acetyl-D-glucosamine1-phosphate  (cytosol)
   Genes: peg.463

2. UTP:N-acetyl-alpha-D-glucosamine-1-phosphate uridylyltransferase, EC 2.7.7.23
   UTP + N-Acetyl-D-glucosamine1-phosphate <-> PPi + UDP-N-acetylglucosamine  (cytosol)
   Genes: peg.2013

3. UDP-N-acetyl-D-glucosamine 2-epimerase, EC 5.1.3.14
   UDP-N-acetylglucosamine <-> UDP-N-acetyl-D-mannosamine  (cytosol)
   Genes: peg.1959

4. N-Acetyl-D-glucosamine 6-phosphate 2-epimerase, EC 5.1.3.9
   N-Acetyl-D-glucosamine 6-phosphate <-> N-Acetylmannosamine 6-phosphate  (cytosol)
   Genes: peg.261

5. N-Acetylneuraminate pyruvate-lyase, EC 2.7.1.59, 4.1.3.3, 4.2.1.66
   Neu5Ac <-> Pyruvate + N-Acetyl-D-mannosamine  (cytosol)
   Genes: peg.258

6. D-Glucosamine 1-phosphate 1,6-phosphomutase, EC 5.4.2.2
   D-Glucosamine1-phosphate <-> D-Glucosamine phosphate  (cytosol)
   Genes: (peg.2003) or (peg.2313)

Genes: peg.463, peg.261, peg.1959, peg.2013, peg.258, peg.2003, peg.2313

Subsystem: Sialic Acid Metabolism